A KEGG organism pathway
Organism: Candidatus Karelsulcia muelleri TETUND (Prokaryotes > Bacteria > Bacteroidota > Karelsulcia)
Genes are placed on KEGG's reference pathway by orthology. The organism may not use every step.

[Reactions]
- [Dihydrolipoyllysine-residue succinyltransferase] S-glutaryldihydrolipoyllysine => Glutaryl-CoA. Glutaryl-CoA + Enzyme N6-(dihydrolipoyl)lysine <=> CoA + [Dihydrolipoyllysine-residue succinyltransferase] S-glutaryldihydrolipoyllysine (R02571, EC 2.3.1.61). Catalysed by 2-oxoglutarate dehydrogenase E2 component (dihydrolipoamide succinyltransferase): sucB (SMTETUND_194).
- Enzyme N6-(dihydrolipoyl)lysine => Enzyme N6-(lipoyl)lysine. Enzyme N6-(dihydrolipoyl)lysine + NAD+ <=> Enzyme N6-(lipoyl)lysine + NADH + H+ (R07618, EC 1.8.1.4). Catalysed by dihydrolipoyl dehydrogenase: lpdA (SMTETUND_109), lpdA (SMTETUND_188).

This pathway is Lysine degradation - Candidatus Karelsulcia muelleri TETUND.
KEGG pathway smue00310
Class: Metabolism > Amino acid metabolism
